Reactions with no subsystem in an organism or community that the file does not name (part 2 of 2)
Subsystem of Prevotella_9 (cgj-tang/MAMBO_MCMC_run), a genome-scale metabolic model of an organism or community that the file does not name. It holds 263 reactions and 166 genes.

131. 12-methyl-3-hydroxy-tetra-decanoyl-ACP hydro-lyase, EC 4.2.1.0
   12-methyl-3-hydroxy-tetra-decanoyl-ACP → H2O + 12-methyl-trans-tetra-dec-2-enoyl-ACP  (cytosol_0)
   Genes: unknown gene

132. 12-methyl-trans-tetra-dec-2-enoyl-ACP:NAD+ oxidoreductase (A-specific), EC 1.3.1.0
   NADH + H+ + 12-methyl-trans-tetra-dec-2-enoyl-ACP → NAD + 12-methyl-tetra-decanoyl-ACP  (cytosol_0)
   Genes: kb|g.2934.peg.965

133. 12-methyl-tetra-decanoyl-ACP:malonyl-[acyl-carrier-protein] C-acyltransferase (decarboxylating), EC 2.3.1.0
   H+ + Malonyl-acyl-carrierprotein- + 12-methyl-tetra-decanoyl-ACP → CO2 + ACP + 14-methyl-3-oxo-hexa-decanoyl-ACP  (cytosol_0)
   Genes: (kb|g.2934.peg.512) and (kb|g.2934.peg.1688)

134. 14-methyl-3-oxo-hexa-decanoyl-ACP:NADP+ oxidoreductase, EC 1.1.1.0
   NADPH + H+ + 14-methyl-3-oxo-hexa-decanoyl-ACP ⇌ NADP + 14-methyl-3-hydroxy-hexa-decanoyl-ACP  (cytosol_0)
   Genes: kb|g.2934.peg.1136

135. 14-methyl-3-hydroxy-hexa-decanoyl-ACP hydro-lyase, EC 4.2.1.0
   14-methyl-3-hydroxy-hexa-decanoyl-ACP → H2O + 14-methyl-trans-hexa-dec-2-enoyl-ACP  (cytosol_0)
   Genes: unknown gene

136. 14-methyl-trans-hexa-dec-2-enoyl-ACP:NAD+ oxidoreductase (A-specific), EC 1.3.1.0
   NADH + H+ + 14-methyl-trans-hexa-dec-2-enoyl-ACP → NAD + 14-methyl-hexa-decanoyl-ACP  (cytosol_0)
   Genes: kb|g.2934.peg.965

137. 5-methyl-3-oxo-hexanoyl-ACP:NADP+ oxidoreductase, EC 1.1.1.0
   NADPH + H+ + 5-methyl-3-oxo-hexanoyl-ACP ⇌ NADP + 5-methyl-3-hydroxy-hexanoyl-ACP  (cytosol_0)
   Genes: kb|g.2934.peg.1136

138. 5-methyl-3-hydroxy-hexanoyl-ACP hydro-lyase, EC 4.2.1.0
   5-methyl-3-hydroxy-hexanoyl-ACP → H2O + 5-methyl-trans-hex-2-enoyl-ACP  (cytosol_0)
   Genes: unknown gene

139. 5-methyl-trans-hex-2-enoyl-ACP:NAD+ oxidoreductase (A-specific), EC 1.3.1.0
   NADH + H+ + 5-methyl-trans-hex-2-enoyl-ACP → NAD + 5-methyl-hexanoyl-ACP  (cytosol_0)
   Genes: kb|g.2934.peg.965

140. 5-methyl-hexanoyl-ACP:malonyl-[acyl-carrier-protein] C-acyltransferase (decarboxylating), EC 2.3.1.0
   H+ + Malonyl-acyl-carrierprotein- + 5-methyl-hexanoyl-ACP → CO2 + ACP + 7-methyl-3-oxo-octanoyl-ACP  (cytosol_0)
   Genes: (kb|g.2934.peg.512) and (kb|g.2934.peg.1688)

141. 7-methyl-3-oxo-octanoyl-ACP:NADP+ oxidoreductase, EC 1.1.1.0
   NADPH + H+ + 7-methyl-3-oxo-octanoyl-ACP ⇌ NADP + 7-methyl-3-hydroxy-octanoyl-ACP  (cytosol_0)
   Genes: kb|g.2934.peg.1136

142. 7-methyl-3-hydroxy-octanoyl-ACP hydro-lyase, EC 4.2.1.0
   7-methyl-3-hydroxy-octanoyl-ACP → H2O + 7-methyl-trans-oct-2-enoyl-ACP  (cytosol_0)
   Genes: unknown gene

143. 7-methyl-trans-oct-2-enoyl-ACP:NAD+ oxidoreductase (A-specific), EC 1.3.1.0
   NADH + H+ + 7-methyl-trans-oct-2-enoyl-ACP → NAD + 7-methyl-octanoyl-ACP  (cytosol_0)
   Genes: kb|g.2934.peg.965

144. 7-methyl-octanoyl-ACP:malonyl-[acyl-carrier-protein] C-acyltransferase (decarboxylating), EC 2.3.1.0
   H+ + Malonyl-acyl-carrierprotein- + 7-methyl-octanoyl-ACP → CO2 + ACP + 9-methyl-3-oxo-decanoyl-ACP  (cytosol_0)
   Genes: (kb|g.2934.peg.512) and (kb|g.2934.peg.1688)

145. 9-methyl-3-oxo-decanoyl-ACP:NADP+ oxidoreductase, EC 1.1.1.0
   NADPH + H+ + 9-methyl-3-oxo-decanoyl-ACP ⇌ NADP + 9-methyl-3-hydroxy-decanoyl-ACP  (cytosol_0)
   Genes: kb|g.2934.peg.1136

146. 9-methyl-3-hydroxy-decanoyl-ACP hydro-lyase, EC 4.2.1.0
   9-methyl-3-hydroxy-decanoyl-ACP → H2O + 9-methyl-trans-dec-2-enoyl-ACP  (cytosol_0)
   Genes: unknown gene

147. 9-methyl-trans-dec-2-enoyl-ACP:NAD+ oxidoreductase (A-specific), EC 1.3.1.0
   NADH + H+ + 9-methyl-trans-dec-2-enoyl-ACP → NAD + 9-methyl-decanoyl-ACP  (cytosol_0)
   Genes: kb|g.2934.peg.965

148. 9-methyl-decanoyl-ACP:malonyl-[acyl-carrier-protein] C-acyltransferase (decarboxylating), EC 2.3.1.0
   H+ + Malonyl-acyl-carrierprotein- + 9-methyl-decanoyl-ACP → CO2 + ACP + 11-methyl-3-oxo-dodecanoyl-ACP  (cytosol_0)
   Genes: (kb|g.2934.peg.512) and (kb|g.2934.peg.1688)

149. 11-methyl-3-oxo-dodecanoyl-ACP:NADP+ oxidoreductase, EC 1.1.1.0
   NADPH + H+ + 11-methyl-3-oxo-dodecanoyl-ACP ⇌ NADP + 11-methyl-3-hydroxy-dodecanoyl-ACP  (cytosol_0)
   Genes: kb|g.2934.peg.1136

150. 11-methyl-3-hydroxy-dodecanoyl-ACP hydro-lyase, EC 4.2.1.0
   11-methyl-3-hydroxy-dodecanoyl-ACP → H2O + 11-methyl-trans-dodec-2-enoyl-ACP  (cytosol_0)
   Genes: unknown gene

151. 11-methyl-trans-dodec-2-enoyl-ACP:NAD+ oxidoreductase (A-specific), EC 1.3.1.0
   NADH + H+ + 11-methyl-trans-dodec-2-enoyl-ACP → NAD + 11-methyl-dodecanoyl-ACP  (cytosol_0)
   Genes: kb|g.2934.peg.965

152. 11-methyl-dodecanoyl-ACP:malonyl-[acyl-carrier-protein] C-acyltransferase (decarboxylating), EC 2.3.1.0
   H+ + Malonyl-acyl-carrierprotein- + 11-methyl-dodecanoyl-ACP → CO2 + ACP + 13-methyl-3-oxo-tetra-decanoyl-ACP  (cytosol_0)
   Genes: (kb|g.2934.peg.512) and (kb|g.2934.peg.1688)

153. 13-methyl-3-oxo-tetra-decanoyl-ACP:NADP+ oxidoreductase, EC 1.1.1.0
   NADPH + H+ + 13-methyl-3-oxo-tetra-decanoyl-ACP ⇌ NADP + 13-methyl-3-hydroxy-tetra-decanoyl-ACP  (cytosol_0)
   Genes: kb|g.2934.peg.1136

154. 13-methyl-3-hydroxy-tetra-decanoyl-ACP hydro-lyase, EC 4.2.1.0
   13-methyl-3-hydroxy-tetra-decanoyl-ACP → H2O + 13-methyl-trans-tetra-dec-2-enoyl-ACP  (cytosol_0)
   Genes: unknown gene

155. 13-methyl-trans-tetra-dec-2-enoyl-ACP:NAD+ oxidoreductase (A-specific), EC 1.3.1.0
   NADH + H+ + 13-methyl-trans-tetra-dec-2-enoyl-ACP → NAD + 13-methyl-tetra-decanoyl-ACP  (cytosol_0)
   Genes: kb|g.2934.peg.965

156. 13-methyl-tetra-decanoyl-ACP:malonyl-[acyl-carrier-protein] C-acyltransferase (decarboxylating), EC 2.3.1.0
   H+ + Malonyl-acyl-carrierprotein- + 13-methyl-tetra-decanoyl-ACP → CO2 + ACP + 15-methyl-3-oxo-hexa-decanoyl-ACP  (cytosol_0)
   Genes: (kb|g.2934.peg.512) and (kb|g.2934.peg.1688)

157. 15-methyl-3-oxo-hexa-decanoyl-ACP:NADP+ oxidoreductase, EC 1.1.1.0
   NADPH + H+ + 15-methyl-3-oxo-hexa-decanoyl-ACP ⇌ NADP + 15-methyl-3-hydroxy-hexa-decanoyl-ACP  (cytosol_0)
   Genes: kb|g.2934.peg.1136

158. 15-methyl-3-hydroxy-hexa-decanoyl-ACP hydro-lyase, EC 4.2.1.0
   15-methyl-3-hydroxy-hexa-decanoyl-ACP → H2O + 15-methyl-trans-hexa-dec-2-enoyl-ACP  (cytosol_0)
   Genes: unknown gene

159. 15-methyl-trans-hexa-dec-2-enoyl-ACP:NAD+ oxidoreductase (A-specific), EC 1.3.1.0
   NADH + H+ + 15-methyl-trans-hexa-dec-2-enoyl-ACP → NAD + 15-methyl-hexa-decanoyl-ACP  (cytosol_0)
   Genes: kb|g.2934.peg.965

160. 4-methyl-3-oxo-pentanoyl-ACP:NADP+ oxidoreductase, EC 1.1.1.0
   NADPH + H+ + 4-methyl-3-oxo-pentanoyl-ACP ⇌ NADP + 4-methyl-3-hydroxy-pentanoyl-ACP  (cytosol_0)
   Genes: kb|g.2934.peg.1136

161. 12-methyl-3-oxo-tridecanoyl-ACP:NADP+ oxidoreductase, EC 1.1.1.0
   NADPH + H+ + 12-methyl-3-oxo-tridecanoyl-ACP ⇌ NADP + 12-methyl-3-hydroxy-tridecanoyl-ACP  (cytosol_0)
   Genes: kb|g.2934.peg.1136

162. NCAIR synthetase and NCAIR mutase
   ATP + H2CO3 + AIR → ADP + Phosphate + H+ + 5'-Phosphoribosyl-4-carboxy-5-aminoimidazole  (cytosol_0)
   Genes: (kb|g.2934.peg.1398) and unknown gene

163. 3-Oxooctodecanoyl-ACP:malonyl-[acyl-carrier-protein] C-acyltransferase (decarboxylating), EC 2.3.1.0
   H+ + hexadecanoyl-acp + Malonyl-acyl-carrierprotein- → CO2 + ACP + 3-Oxooctodecanoyl-ACP  (cytosol_0)
   Genes: (kb|g.2934.peg.512) and (kb|g.2934.peg.1688)

164. 3-Hydroxyoctodecanoyl-ACP:NADP+ oxidoreductase, EC 1.1.1.0
   NADPH + H+ + 3-Oxooctodecanoyl-ACP ⇌ NADP + 3-Hydroxyoctodecanoyl-ACP  (cytosol_0)
   Genes: kb|g.2934.peg.1136

165. D-Glucose-6-phosphate ketol-isomerase, EC 5.3.1.9
   D-glucose-6-phosphate ⇌ D-fructose-6-phosphate  (cytosol_0)
   Genes: kb|g.2934.peg.242

166. D-Mannose-6-phosphate ketol-isomerase, EC 5.3.1.8
   D-mannose-6-phosphate ⇌ D-fructose-6-phosphate  (cytosol_0)
   Genes: kb|g.2934.peg.341

167. ATP:D-fructose 6-phosphotransferase, EC 2.7.1.1, 2.7.1.4
   ATP + D-Fructose ⇌ ADP + D-fructose-6-phosphate  (cytosol_0)
   Genes: (kb|g.2934.peg.1523) or (kb|g.2934.peg.1300)

168. NAD kinase (dTTP), EC 2.7.1.23
   NAD + TTP ⇌ NADP + dTDP  (cytosol_0)
   Genes: kb|g.2934.peg.1290

169. FACOAL150(ISO), EC 6.2.1.3
   ATP + CoA + H+ + fa3 → PPi + AMP + fa3coa  (cytosol_0)
   Genes: (kb|g.2934.peg.2369) or (kb|g.2934.peg.166)

170. Undecaprenyl-diphospho-N-acetylmuramoyl-(N-acetylglucosamine)-, EC 6.3.1.2
   ATP + NH3 + Undecaprenyl-diphospho-N-acetylmuramoyl--N-acetylglucosamine-L-ala-D-glu-meso-2-6-diaminopimeloyl-D-ala-D-ala → ADP + Phosphate + H+ + Undecaprenyl-diphospho-N-acetylmuramoyl-(N-acetylglucosamine)-L-alanyl-D-glutaminyl-meso-2,6-diaminopimeloyl-D-alanyl-D-alanine  (cytosol_0)
   Genes: kb|g.2934.peg.2288

171. Protein biosynthesis
   → Protein biosynthesis  (cytosol_0)
   Genes: (kb|g.2934.peg.521) and (kb|g.2934.peg.335) and (kb|g.2934.peg.219) and (kb|g.2934.peg.459) and (kb|g.2934.peg.823) and (kb|g.2934.peg.2227) and (kb|g.2934.peg.621) and (kb|g.2934.peg.836) and (kb|g.2934.peg.724) and (kb|g.2934.peg.905) and (kb|g.2934.peg.735) and (kb|g.2934.peg.653) and (kb|g.2934.peg.2172) and (kb|g.2934.peg.857) and (kb|g.2934.peg.131) and (kb|g.2934.peg.1159) and (kb|g.2934.peg.245) and (kb|g.2934.peg.795) and (kb|g.2934.peg.1797) and (kb|g.2934.peg.1248) and (kb|g.2934.peg.674) and (kb|g.2934.peg.689) and (kb|g.2934.peg.2470) and unknown gene and (kb|g.2934.peg.1299) and unknown gene and (kb|g.2934.peg.947) and (kb|g.2934.peg.309) and (kb|g.2934.peg.687) and (kb|g.2934.peg.1577) and (kb|g.2934.peg.405) and (kb|g.2934.peg.1293) and (kb|g.2934.peg.1681) and (kb|g.2934.peg.164) and (kb|g.2934.peg.628) and (kb|g.2934.peg.2278) and (kb|g.2934.peg.2240) and (kb|g.2934.peg.165) and (kb|g.2934.peg.2242) and (kb|g.2934.peg.962) and (kb|g.2934.peg.952) and unknown genes and (kb|g.2934.peg.2058) and (kb|g.2934.peg.729) and (kb|g.2934.peg.584) and (kb|g.2934.peg.1060) and (kb|g.2934.peg.684) and (kb|g.2934.peg.1820) and (kb|g.2934.peg.293) and (kb|g.2934.peg.416) and (kb|g.2934.peg.991) and unknown gene and (kb|g.2934.peg.860) and (kb|g.2934.peg.1885) and (kb|g.2934.peg.151) and (kb|g.2934.peg.1760) and unknown gene and (kb|g.2934.peg.1287) and (kb|g.2934.peg.757) and (kb|g.2934.peg.716) and (kb|g.2934.peg.2275) and (kb|g.2934.peg.208) and (kb|g.2934.peg.454) and (kb|g.2934.peg.121) and unknown gene and (kb|g.2934.peg.204) and (kb|g.2934.peg.2127) and (kb|g.2934.peg.27) and (kb|g.2934.peg.387) and (kb|g.2934.peg.337) and (kb|g.2934.peg.1274) and (kb|g.2934.peg.696) and (kb|g.2934.peg.518) and (kb|g.2934.peg.333) and (kb|g.2934.peg.443) and (kb|g.2934.peg.1372)

172. trans-Octodec-2-enoyl-ACP:NAD+ oxidoreductase (A-specific), EC 1.3.1.0
   NADH + H+ + trans-Octodec-2-enoyl-ACP → NAD + Octodecanoyl-ACP  (cytosol_0)
   Genes: kb|g.2934.peg.965

173. DNA replication
   → DNA replication  (cytosol_0)
   Genes: (kb|g.2934.peg.1526) and (kb|g.2934.peg.501) and ((kb|g.2934.peg.177) or (kb|g.2934.peg.260) or (kb|g.2934.peg.2305) or (kb|g.2934.peg.365) or (kb|g.2934.peg.2006)) and unknown genes and (kb|g.2934.peg.2351) and (kb|g.2934.peg.1331) and unknown genes and (kb|g.2934.peg.1417) and unknown gene and (kb|g.2934.peg.1662) and unknown gene and (kb|g.2934.peg.1404) and (kb|g.2934.peg.982) and (kb|g.2934.peg.2085) and (kb|g.2934.peg.900) and ((kb|g.2934.peg.929) or (kb|g.2934.peg.420)) and (kb|g.2934.peg.101) and (kb|g.2934.peg.1615) and unknown gene and (kb|g.2934.peg.2413) and (kb|g.2934.peg.802)

174. 1-octadec-7-enoyl-sn-glycerol 3-phosphate O-acyltransferase (n-C18:1), EC 2.3.1.51
   Octadecenoyl-ACP + 1-octadec-11-enoyl-sn-glycerol 3-phosphate → ACP + 1,2-dioctadec-11-enoyl-sn-glycerol 3-phosphate  (cytosol_0)
   Genes: kb|g.2934.peg.966

175. CDP-diacylglycerol synthetase (n-C18:1), EC 2.7.7.41
   CTP + 1,2-dioctadec-11-enoyl-sn-glycerol 3-phosphate ⇌ PPi + CDP-1,2-dioctadec-11-enoylglycerol  (cytosol_0)
   Genes: kb|g.2934.peg.10

176. Phosphatidylserine syntase (n-C18:1), EC 2.7.8.8
   L-Serine + CDP-1,2-dioctadec-11-enoylglycerol → CMP + H+ + phosphatidylserine dioctadec-11-enoyl  (cytosol_0)
   Genes: kb|g.2934.peg.1834

177. Phosphatidylserine decarboxylase (n-C18:1), EC 4.1.1.65
   2 H+ + phosphatidylserine dioctadec-11-enoyl ⇌ CO2 + phosphatidylethanolamine dioctadec-11-enoyl  (cytosol_0)
   Genes: kb|g.2934.peg.1057

178. succinate dehyrdogenase
   FADH2 + Ubiquinone-8 → FAD + Ubiquinol-8  (cytosol_0)
   Genes: (kb|g.2934.peg.1392) and (kb|g.2934.peg.1761)

179. 1-tetradecanoyl-sn-glycerol 3-phosphate O-acyltransferase (n-C12:0), EC 2.3.1.51
   Dodecanoyl-ACP + 1-dodecanoyl-sn-glycerol 3-phosphate → ACP + 1,2-didodecanoyl-sn-glycerol 3-phosphate  (cytosol_0)
   Genes: kb|g.2934.peg.966

180. CDP-diacylglycerol synthetase (n-C12:0), EC 2.7.7.41
   CTP + 1,2-didodecanoyl-sn-glycerol 3-phosphate ⇌ PPi + CDP-1,2-didodecanoylglycerol  (cytosol_0)
   Genes: kb|g.2934.peg.10

181. Phosphatidylserine syntase (n-C12:0), EC 2.7.8.8
   L-Serine + CDP-1,2-didodecanoylglycerol → CMP + H+ + phosphatidylserine didodecanoyl  (cytosol_0)
   Genes: kb|g.2934.peg.1834

182. Phosphatidylserine decarboxylase (n-C12:0), EC 4.1.1.65
   2 H+ + phosphatidylserine didodecanoyl ⇌ CO2 + phosphatidylethanolamine didodecanoyl  (cytosol_0)
   Genes: kb|g.2934.peg.1057

183. NADPH:protein-disulfide oxidoreductase, EC 1.8.1.8
   NADP + Protein dithiol ⇌ NADPH + H+ + Protein disulfide  (cytosol_0)
   Genes: kb|g.2934.peg.1579

184. teichuronic acid (n=45), unlinked, GalNAc-GlcA repeated
   45 UDPglucuronate + 45 UDP-N-acetyl-D-galactosamine ⇌ 45 UDP + 45 H+ + 45 UMP + teichuronic acid (GlcA + GalNac, 45 repeating unit)  (cytosol_0)
   Genes: unknown genes and (kb|g.2934.peg.1474)

185. PPTT, EC 2.5.1.-, 2.5.1.33
   Isopentenyldiphosphate + pendp → PPi + all-trans-Hexaprenyl diphosphate  (cytosol_0)
   Genes: (kb|g.2934.peg.1841) or (kb|g.2934.peg.1996)

186. trans-hexaprenyltranstransferase, EC 2.5.1.-, 2.5.1.30
   Isopentenyldiphosphate + all-trans-Hexaprenyl diphosphate → PPi + all-trans-Heptaprenyl diphosphate  (cytosol_0)
   Genes: (kb|g.2934.peg.1841) or (kb|g.2934.peg.1996)

187. rxn12008, EC 2.5.1.-
   Isopentenyldiphosphate + all-trans-Heptaprenyl diphosphate → PPi + Farnesylfarnesylgeraniol  (cytosol_0)
   Genes: (kb|g.2934.peg.1841) or (kb|g.2934.peg.1996)

188. palmitoyl-1-acylglycerol-3-phosphate O-acyltransferase, EC 2.3.1.51
   Palmitoyl-CoA + 1-hexadecanoyl-sn-glycerol 3-phosphate → CoA + 1,2-dihexadecanoyl-sn-glycerol 3-phosphate  (cytosol_0)
   Genes: kb|g.2934.peg.966

189. CDP-diacylglycerol synthetase (n-C16:0), EC 2.7.7.41
   CTP + 1,2-dihexadecanoyl-sn-glycerol 3-phosphate ⇌ PPi + CDP-1,2-dihexadecanoylglycerol  (cytosol_0)
   Genes: kb|g.2934.peg.10

190. Phosphatidylserine syntase (n-C16:0), EC 2.7.8.8
   L-Serine + CDP-1,2-dihexadecanoylglycerol → CMP + H+ + phosphatidylserine dihexadecanoyl  (cytosol_0)
   Genes: kb|g.2934.peg.1834

191. Phosphatidylserine decarboxylase (n-C16:0), EC 4.1.1.65
   2 H+ + phosphatidylserine dihexadecanoyl ⇌ CO2 + phosphatidylethanolamine dihexadecanoyl  (cytosol_0)
   Genes: kb|g.2934.peg.1057

192. FACOAL160(ISO), EC 6.2.1.3
   ATP + CoA + H+ + fa6 → PPi + AMP + fa6coa  (cytosol_0)
   Genes: (kb|g.2934.peg.2369) or (kb|g.2934.peg.166)

193. Dihydrolipoamide:NAD+ oxidoreductase, EC 1.8.1.4
   NAD + Dihydrolipoamide ⇌ NADH + H+ + Lipoamide  (cytosol_0)
   Genes: kb|g.2934.peg.2328

194. RNA transcription
   → RNA transcription  (cytosol_0)
   Genes: (kb|g.2934.peg.2345) and ((kb|g.2934.peg.2330) or (kb|g.2934.peg.1034)) and (kb|g.2934.peg.1639) and unknown gene and (kb|g.2934.peg.71) and unknown genes and (kb|g.2934.peg.2313) and (kb|g.2934.peg.353) and (kb|g.2934.peg.1485) and (kb|g.2934.peg.436) and unknown gene and (kb|g.2934.peg.1383)

195. 1-hexadecanoyl-sn-glycerol 3-phosphate O-acyltransferase (n-C16:0), EC 2.3.1.51
   Palmitoyl-ACP + 1-hexadecanoyl-sn-glycerol 3-phosphate → ACP + 1,2-dihexadecanoyl-sn-glycerol 3-phosphate  (cytosol_0)
   Genes: kb|g.2934.peg.966

196. 12-methyl-trans-tridec-2-enoyl-ACP:NAD+ oxidoreductase (A-specific), EC 1.3.1.0
   NADH + H+ + 12-methyl-trans-tridec-2-enoyl-ACP → NAD + 12-methyl-tridecanoyl-ACP  (cytosol_0)
   Genes: kb|g.2934.peg.965

197. 12-methyl-tridecanoyl-ACP:malonyl-[acyl-carrier-protein] C-acyltransferase (decarboxylating), EC 2.3.1.0
   H+ + Malonyl-acyl-carrierprotein- + 12-methyl-tridecanoyl-ACP → CO2 + ACP + 14-methyl-3-oxo-pentadecanoyl-ACP  (cytosol_0)
   Genes: (kb|g.2934.peg.512) and (kb|g.2934.peg.1688)

198. 14-methyl-3-oxo-pentadecanoyl-ACP:NADP+ oxidoreductase, EC 1.1.1.0
   NADPH + H+ + 14-methyl-3-oxo-pentadecanoyl-ACP ⇌ NADP + 14-methyl-3-hydroxy-pentadecanoyl-ACP  (cytosol_0)
   Genes: kb|g.2934.peg.1136

199. FACOAL170(ISO), EC 6.2.1.3
   ATP + CoA + H+ + fa11 → PPi + AMP + fa11coa  (cytosol_0)
   Genes: (kb|g.2934.peg.2369) or (kb|g.2934.peg.166)

200. 4-methyl-trans-pent-2-enoyl-ACP:NAD+ oxidoreductase (A-specific), EC 1.3.1.0
   NADH + H+ + 4-methyl-trans-pent-2-enoyl-ACP → NAD + 4-methyl-pentanoyl-ACP  (cytosol_0)
   Genes: kb|g.2934.peg.965

201. 4-methyl-pentanoyl-ACP:malonyl-[acyl-carrier-protein] C-acyltransferase (decarboxylating), EC 2.3.1.0
   H+ + Malonyl-acyl-carrierprotein- + 4-methyl-pentanoyl-ACP → CO2 + ACP + 6-methyl-3-oxo-heptanoyl-ACP  (cytosol_0)
   Genes: (kb|g.2934.peg.512) and (kb|g.2934.peg.1688)

202. 6-methyl-3-oxo-heptanoyl-ACP:NADP+ oxidoreductase, EC 1.1.1.0
   NADPH + H+ + 6-methyl-3-oxo-heptanoyl-ACP ⇌ NADP + 6-methyl-3-hydroxy-heptanoyl-ACP  (cytosol_0)
   Genes: kb|g.2934.peg.1136

203. FACOAL140(ISO), EC 6.2.1.3
   ATP + CoA + H+ + fa1 → PPi + AMP + fa1coa  (cytosol_0)
   Genes: (kb|g.2934.peg.2369) or (kb|g.2934.peg.166)

204. 6-methyl-trans-hept-2-enoyl-ACP:NAD+ oxidoreductase (A-specific), EC 1.3.1.0
   NADH + H+ + 6-methyl-trans-hept-2-enoyl-ACP → NAD + 6-methyl-heptanoyl-ACP  (cytosol_0)
   Genes: kb|g.2934.peg.965

205. 6-methyl-heptanoyl-ACP:malonyl-[acyl-carrier-protein] C-acyltransferase (decarboxylating), EC 2.3.1.0
   H+ + Malonyl-acyl-carrierprotein- + 6-methyl-heptanoyl-ACP → CO2 + ACP + 8-methyl-3-oxo-nonanoyl-ACP  (cytosol_0)
   Genes: (kb|g.2934.peg.512) and (kb|g.2934.peg.1688)

206. 8-methyl-3-oxo-nonanoyl-ACP:NADP+ oxidoreductase, EC 1.1.1.0
   NADPH + H+ + 8-methyl-3-oxo-nonanoyl-ACP ⇌ NADP + 8-methyl-3-hydroxy-nonanoyl-ACP  (cytosol_0)
   Genes: kb|g.2934.peg.1136

207. MECDPDH
   NADH + H+ + 2-C-methyl-D-erythritol2-4-cyclodiphosphate → H2O + NAD + 1-Hydroxy-2-methyl-2-butenyl 4-diphosphate  (cytosol_0)
   Genes: kb|g.2934.peg.1288

208. guanylate kinase (GMP:dATP)
   dATP + GMP ⇌ GDP + dADP  (cytosol_0)
   Genes: kb|g.2934.peg.1561

209. FACOAL150(anteiso), EC 6.2.1.3
   ATP + CoA + H+ + fa4 → PPi + AMP + fa4coa  (cytosol_0)
   Genes: (kb|g.2934.peg.2369) or (kb|g.2934.peg.166)

210. 1-hexadec-7-enoyl-sn-glycerol 3-phosphate O-acyltransferase (n-C16:1), EC 2.3.1.51
   Hexadecenoyl-ACP + 1-hexadec-9-enoyl-sn-glycerol 3-phosphate → ACP + 1,2-dihexadec-9-enoyl-sn-glycerol 3-phosphate  (cytosol_0)
   Genes: kb|g.2934.peg.966

211. CDP-diacylglycerol synthetase (n-C16:1), EC 2.7.7.41
   CTP + 1,2-dihexadec-9-enoyl-sn-glycerol 3-phosphate ⇌ PPi + CDP-1,2-dihexadec-9-enoylglycerol  (cytosol_0)
   Genes: kb|g.2934.peg.10

212. Phosphatidylserine syntase (n-C16:1), EC 2.7.8.8
   L-Serine + CDP-1,2-dihexadec-9-enoylglycerol → CMP + H+ + phosphatidylserine dihexadec-9-enoyl  (cytosol_0)
   Genes: kb|g.2934.peg.1834

213. Phosphatidylserine decarboxylase (n-C16:1), EC 4.1.1.65
   2 H+ + phosphatidylserine dihexadec-9-enoyl ⇌ CO2 + phosphatidylethanolamine dihexadec-9enoyl  (cytosol_0)
   Genes: kb|g.2934.peg.1057

214. rxn05938, EC 1.2.7.1
   CO2 + Acetyl-CoA + H+ + Reducedferredoxin ⇌ CoA + Pyruvate + Oxidizedferredoxin  (cytosol_0)
   Genes: kb|g.2934.peg.773

215. 2-oxoglutarate synthase (rev), EC 1.2.7.3
   CO2 + H+ + Succinyl-CoA + Reducedferredoxin ⇌ CoA + 2-Oxoglutarate + Oxidizedferredoxin  (cytosol_0)
   Genes: (kb|g.2934.peg.2202) or ((kb|g.2934.peg.2336) or (kb|g.2934.peg.65)) or ((kb|g.2934.peg.2247) or (kb|g.2934.peg.691)) or (kb|g.2934.peg.2380)

216. adenylate kinase (Inorganic triphosphate)
   AMP + H+ + Triphosphate ⇌ ADP + PPi  (cytosol_0)
   Genes: kb|g.2934.peg.1744

217. FACOAL170(anteiso), EC 6.2.1.3
   ATP + CoA + H+ + fa12 → PPi + AMP + fa12coa  (cytosol_0)
   Genes: (kb|g.2934.peg.2369) or (kb|g.2934.peg.166)

218. Undecaprenyl-diphospho-N-acetylmuramoyl-(N-acetylglucosamine)-, EC 6.3.1.2
   ATP + NH3 + Undecaprenyl-diphospho-N-acetylmuramoyl-(N-acetylglucosamine)-L-alanyl-D-glutamyl-L-lysyl-D-alanyl-D-alanine → ADP + Phosphate + H+ + Undecaprenyl-diphospho-N-acetylmuramoyl-(N-acetylglucosamine)-L-alanyl-D-glutaminyl-L-lysyl-D-alanyl-D-alanine  (cytosol_0)
   Genes: kb|g.2934.peg.2288

219. cpd00155 phosphorylase
   Phosphate + H+ + Glycogen ⇌ Glucose-1-phosphate + glycogen(n-1)  (cytosol_0)
   Genes: kb|g.2934.peg.286

220. aminopeptidase
   H2O + gly-pro-L → Glycine + H+ + L-Proline  (cytosol_0)
   Genes: ((kb|g.2934.peg.198) or (kb|g.2934.peg.217)) or (kb|g.2934.peg.669)

221. aminopeptidase, EC 3.4.13.18
   H2O + Ala-Leu → L-Alanine + L-Leucine  (cytosol_0)
   Genes: ((kb|g.2934.peg.198) or (kb|g.2934.peg.217)) or (kb|g.2934.peg.669)

222. 8-methyl-trans-non-2-enoyl-ACP:NAD+ oxidoreductase (A-specific), EC 1.3.1.0
   NADH + H+ + 8-methyl-trans-non-2-enoyl-ACP → NAD + 8-methyl-nonanoyl-ACP  (cytosol_0)
   Genes: kb|g.2934.peg.965

223. 8-methyl-nonanoyl-ACP:malonyl-[acyl-carrier-protein] C-acyltransferase (decarboxylating), EC 2.3.1.0
   H+ + Malonyl-acyl-carrierprotein- + 8-methyl-nonanoyl-ACP → CO2 + ACP + 10-methyl-3-oxo-undecanoyl-ACP  (cytosol_0)
   Genes: (kb|g.2934.peg.512) and (kb|g.2934.peg.1688)

224. 10-methyl-3-oxo-undecanoyl-ACP:NADP+ oxidoreductase, EC 1.1.1.0
   NADPH + H+ + 10-methyl-3-oxo-undecanoyl-ACP ⇌ NADP + 10-methyl-3-hydroxy-undecanoyl-ACP  (cytosol_0)
   Genes: kb|g.2934.peg.1136

225. 1-tetradec-7-enoyl-sn-glycerol 3-phosphate O-acyltransferase (n-C14:1), EC 2.3.1.51
   Tetradecenoyl-ACP + 1-tetradec-7-enoyl-sn-glycerol 3-phosphate → ACP + 1,2-ditetradec-7-enoyl-sn-glycerol 3-phosphate  (cytosol_0)
   Genes: kb|g.2934.peg.966

226. CDP-diacylglycerol synthetase (n-C14:1), EC 2.7.7.41
   CTP + 1,2-ditetradec-7-enoyl-sn-glycerol 3-phosphate ⇌ PPi + CDP-1,2-ditetradec-7-enoylglycerol  (cytosol_0)
   Genes: kb|g.2934.peg.10

227. Phosphatidylserine syntase (n-C14:1), EC 2.7.8.8
   L-Serine + CDP-1,2-ditetradec-7-enoylglycerol → CMP + H+ + phosphatidylserine ditetradec-7-enoyl  (cytosol_0)
   Genes: kb|g.2934.peg.1834

228. Phosphatidylserine decarboxylase (n-C14:1), EC 4.1.1.65
   2 H+ + phosphatidylserine ditetradec-7-enoyl ⇌ CO2 + phosphatidylethanolamine ditetradec-7-enoyl  (cytosol_0)
   Genes: kb|g.2934.peg.1057

229. fatty-acid--CoA ligase (octadecenoate)
   ATP + CoA + H+ + octadecenoate → PPi + AMP + Octadecenoyl-CoA  (cytosol_0)
   Genes: (kb|g.2934.peg.2369) or (kb|g.2934.peg.166)

230. Glycerone phosphate phosphohydrolase (alkaline optimum), EC 3.1.3.1, 3.1.3.2
   H2O + Glycerone-phosphate → Phosphate + H+ + Glycerone  (cytosol_0)
   Genes: (kb|g.2934.peg.1112) or (kb|g.2934.peg.1663) or (kb|g.2934.peg.491)

231. fumarate reductase, EC 1.3.99.1
   Fumarate + 2-Demethylmenaquinol 8 ⇌ Succinate + 2-Demethylmenaquinone 8  (cytosol_0)
   Genes: ((kb|g.2934.peg.1392) and (kb|g.2934.peg.1761)) or (kb|g.2934.peg.1761)

232. fumarate reductase, EC 1.3.99.1
   Fumarate + Menaquinol 8 ⇌ Succinate + Menaquinone 8  (cytosol_0)
   Genes: ((kb|g.2934.peg.1392) and (kb|g.2934.peg.1761)) or (kb|g.2934.peg.1761)

233. dihydroorotic acid (menaquinone-8), EC 1.3.3.1
   S-Dihydroorotate + Menaquinone 8 → Orotate + Menaquinol 8  (cytosol_0)
   Genes: (kb|g.2934.peg.2088) and (kb|g.2934.peg.2036)

234. S-adenosylmethione:2-demethylmenaquinone methyltransferase
   S-Adenosyl-L-methionine + 2-Demethylmenaquinone 8 → S-Adenosyl-homocysteine + H+ + Menaquinone 8  (cytosol_0)
   Genes: unknown gene

235. S-adenosylmethione:2-demthylmenaquinone methyltransferase (menaquinone 7)
   S-Adenosyl-homocysteine + H+ + Menaquinone 7 → S-Adenosyl-L-methionine + 2dmmq7  (cytosol_0)
   Genes: unknown gene

236. DHNAOT7
   NADH + CO2 + PPi + 2dmmq7 → NAD + 1-4-Dihydroxy-2-naphthoate + all-trans-Heptaprenyl diphosphate  (cytosol_0)
   Genes: unknown gene

237. O-Succinylbenzoyl-CoA 1,4-dihydroxy-2-naphthoate-lyase, EC 4.1.3.36
   Succinylbenzoyl-CoA ⇌ CoA + 1-4-Dihydroxy-2-naphthoate  (cytosol_0)
   Genes: kb|g.2934.peg.466

238. 14-methyl-trans-pentadec-2-enoyl-ACP:NAD+ oxidoreductase (A-specific), EC 1.3.1.0
   NADH + H+ + 14-methyl-trans-pentadec-2-enoyl-ACP → NAD + 14-methyl-pentadecanoyl-ACP  (cytosol_0)
   Genes: kb|g.2934.peg.965

239. 1-tetradecanoyl-sn-glycerol 3-phosphate O-acyltransferase (n-C14:0), EC 2.3.1.51
   Myristoyl-ACP + 1-tetradecanoyl-sn-glycerol 3-phosphate → ACP + 1,2-ditetradecanoyl-sn-glycerol 3-phosphate  (cytosol_0)
   Genes: kb|g.2934.peg.966

240. fatty-acid--CoA ligase (hexadecenoate), peroxisomal
   ATP + CoA + H+ + hexadecenoate → PPi + AMP + Hexadecenoyl-CoA  (cytosol_0)
   Genes: (kb|g.2934.peg.2369) or (kb|g.2934.peg.166)

241. rxn04132
   H2O + 5-Hydroxyisourate → CO2 + (R)-Allantoin  (cytosol_0)
   Genes: unknown gene

242. rxn04133
   H2O + 5-Hydroxyisourate → CO2 + Allantoin  (cytosol_0)
   Genes: unknown gene

243. 2-octaprenylphenol hydroxylase
   O2 + 2 2-Octaprenylphenol → 2 2-Octaprenyl-6-hydroxyphenol  (cytosol_0)
   Genes: unknown gene

244. Precorrin 3A + Oxygen <=> Precorrin 3B
   Precorrin 3B → 0.5 O2 + Precorrin 3A  (cytosol_0)
   Genes: unknown gene

245. 2-octaprenyl-6-methoxyphenol hydroxylase
   O2 + 2-Octaprenyl-6-methoxyphenol → H2O + 2-Octaprenyl-6-methoxy-1,4-benzoquinone  (cytosol_0)
   Genes: unknown gene

246. 5-methyltetrahydrofolate:ferredoxin oxidoreductase, EC 1.5.7.1
   2 H+ + 5-10-Methylenetetrahydrofolate + Reducedferredoxin → 5-Methyltetrahydrofolate + Oxidizedferredoxin  (cytosol_0)
   Genes: unknown gene

247. cob(II)yrinic acid a,c-diamide reductase
   NAD + H+ + 2 Cob(I)yrinate diamide → NADH + 2 Cob(II)yrinate diamide  (cytosol_0)
   Genes: unknown gene

248. Lysophospholipase L2 (2-acylglycerophosphoglycerol, n-C18:0), EC 3.1.1.5
   H+ + ocdca + Glycerophosphoglycerol → H2O + 2-Acyl-sn-glycero-3-phosphoglycerol octadecanoyl  (cytosol_0)
   Genes: unknown gene

249. Phospholipase A1 (phosphatidylglycerol, n-C18:0) (periplasm), EC 3.1.1.32
   H+ + ocdca + 2-Acyl-sn-glycero-3-phosphoglycerol octadecanoyl → H2O + Phosphatidylglycerol dioctadecanoyl  (cytosol_0)
   Genes: unknown gene

250. LPS heptose kinase I (LPS core synthesis)
   ATP + heptosyl-heptosyl-kdo2-lipidA → ADP + phospho-heptosyl-heptosyl-kdo2-lipidA  (cytosol_0)
   Genes: unknown gene

251. heptosyltransferase III (LPS core synthesis)
   ADP-L-glycero-D-manno-heptose + phospho-heptosyl-heptosyl-kdo2-lipidA → ADP + heptosyl-phospho-heptosyl-heptosyl-kdo2-lipidA  (cytosol_0)
   Genes: unknown gene

252. LPS heptose kinase II (LPS core synthesis)
   ATP + heptosyl-phospho-heptosyl-heptosyl-kdo2-lipidA → ADP + phospho-heptosyl-phospho-heptosyl-heptosyl-kdo2-lipidA  (cytosol_0)
   Genes: unknown gene

253. 3-deoxy-D-manno-octulosonic acid transferase III (LPS core biosynthesis)
   CMP-KDO + phospho-heptosyl-phospho-heptosyl-heptosyl-kdo2-lipidA → CMP + kdo-phospho-heptosyl-phospho-heptosyl-heptosyl-kdo2-lipidA  (cytosol_0)
   Genes: unknown gene

254. rhamnosyltransferase I (LPS core biosynthesis)
   dTDP-rhamnose + kdo-phospho-heptosyl-phospho-heptosyl-heptosyl-kdo2-lipidA → dTDP + inner core oligosaccharide lipid A  (cytosol_0)
   Genes: unknown gene

255. glucosyltransferase I (LPS core synthesis)
   UDP-glucose + inner core oligosaccharide lipid A → UDP + glucosyl-inner core oligosaccharide lipid A  (cytosol_0)
   Genes: unknown gene

256. galactosyltransferase I (LPS core synthesis)
   UDP-glucose + glucosyl-inner core oligosaccharide lipid A → UDP + galactosyl-glucosyl-inner core oligosaccharide lipid A  (cytosol_0)
   Genes: unknown gene

257. glucosyltransferase II (LPS core synthesis)
   UDP-glucose + galactosyl-glucosyl-inner core oligosaccharide lipid A → UDP + glucosyl-galactosyl-glucosyl-inner core oligosaccharide lipid A  (cytosol_0)
   Genes: unknown gene

258. glucosyltransferase III (LPS core synthesis)
   UDP-glucose + glucosyl-galactosyl-glucosyl-inner core oligosaccharide lipid A → UDP + glucosyl-glucosyl-galactosyl-glucosyl-inner core oligosaccharide lipid A  (cytosol_0)
   Genes: unknown gene

259. heptosyltransferase IV (LPS core synthesis)
   ADP-L-glycero-D-manno-heptose + glucosyl-glucosyl-galactosyl-glucosyl-inner core oligosaccharide lipid A → ADP + core oligosaccharide lipid A  (cytosol_0)
   Genes: unknown gene

260. cysteine synthase (Thiosulfate), EC 2.5.1.47, 2.5.1.49
   H2S2O3 + O-Acetyl-L-serine + trdrd → Acetate + Sulfite + L-Cysteine + trdox  (cytosol_0)
   Genes: kb|g.2934.peg.119

261. Hydrogen-sulfide:ferredoxin oxidoreductase, EC 1.8.7.1
   7 H+ + Sulfite + 3 Reducedferredoxin → 3 H2O + H2S + 3 Oxidizedferredoxin  (cytosol_0)
   Genes: unknown gene

262. peptide-methionine:thioredoxin-disulfide S-oxidoreductase, EC 1.8.4.12
   H2O + trdox + Peptide-L-methionine ⇌ trdrd + Peptide-L-methionine (R)-S-oxide  (cytosol_0)
   Genes: kb|g.2934.peg.815

263. hydrogen peroxide reductase (thioredoxin), EC 1.11.1.-
   H2O2 + trdrd → 2 H2O + trdox  (cytosol_0)
   Genes: kb|g.2934.peg.1700